One subsystem of AGORA2 Acinetobacter baumannii NIPH 80, a genome-scale metabolic model of Acinetobacter baumannii NIPH 80, version 2.01: 9 reactions and 8 genes.

1. Ferrochelatase, Cytosol
   Fe2+ + Protoporphyrin -> 2 H+ + Protoheme  (cytosol)
   Genes: F913_RS22685
   MetaNetX MNXR70157

2. Heme O synthase, EC 2.5.1.-
   Farnesyl diphosphate + H2O + Protoheme -> Heme O + Diphosphate  (cytosol)
   Genes: F913_RS13605
   MetaNetX MNXR83103

3. glutamate-1-semialdehyde aminotransferase, EC 5.4.3.8
   L-Glutamate 1-semialdehyde <-> 5-Amino-4-oxopentanoate  (cytosol)
   Genes: F913_RS12010
   MetaNetX MNXR2422

4. Porphobilinogen Synthase, EC 4.2.1.24
   2 5-Amino-4-oxopentanoate -> 2 H2O + H+ + Porphobilinogen  (cytosol)
   Genes: F913_RS20405
   Rhea 24067; KEGG R00036; MetaNetX MNXR103095

5. Hydroxymethylbilane Synthase, EC 2.5.1.61, 4.3.1.8
   H2O + 4 Porphobilinogen -> Hydroxymethylbilane + 4 Ammonium  (cytosol)
   Genes: F913_RS23275
   Rhea 13188; KEGG R00084; MetaNetX MNXR100658

6. Uroporphyrinogen-Iii Synthase, EC 4.2.1.75
   Hydroxymethylbilane -> H2O + Uroporphyrinogen III  (cytosol)
   Genes: F913_RS23270
   KEGG R03165; MetaNetX MNXR105139

7. Uroporphyrinogen Decarboxylase (Uroporphyrinogen Iii), EC 4.1.1.37
   4 H+ + Uroporphyrinogen III -> 4 CO2 + Coproporphyrinogen III  (cytosol)
   Genes: F913_RS12385
   KEGG R03197; MetaNetX MNXR105140

8. Coproporphyrinogen Oxidase (O2 Required), EC 1.3.3.3
   Coproporphyrinogen III + 2 H+ + O2 -> 2 CO2 + 2 H2O + Protoporphyrinogen IX  (cytosol)
   Genes: F913_RS06545
   Rhea 18260; KEGG R03220; MetaNetX MNXR96880

9. uroporphyrinogen decarboxylase (uroporphyrinogen I), EC 4.1.1.37
   UroporphyrinogenI + 4 H+ -> 4 CO2 + Coproporphyrinogen I  (cytosol)
   Genes: F913_RS12385
   MetaNetX MNXR5289

Subsystem: Heme synthesis